B_wexlerae (DriesClose/Validation-PaRMMoSaHN): valproate beta-oxidation
Organism: an organism or community that the file does not name
11 reactions and 2 genes.

1. Butanoate:CoA ligase (AMP-forming), EC 6.2.1.2, 6.2.1.3
   ATP + CoA + Butyrate → PPi + H+ + AMP + Butyryl-CoA  (cytosol)
   Genes: KMAKEL_13825

2. (S)-3-Hydroxyhexadecanoyl-CoA:NAD+ oxidoreductase, EC 1.1.1.211
   NAD + (S)-3-Hydroxyhexadecanoyl-CoA ⇌ H+ + NADH + 3-Oxopalmitoyl-CoA  (cytosol)
   Genes: KMAKEL_15475

3. (S)-3-Hydroxydodecanoyl-CoA:NAD+ oxidoreductase, EC 1.1.1.211
   NAD + (S)-3-Hydroxydodecanoyl-CoA ⇌ H+ + NADH + 3-Oxododecanoyl-CoA  (cytosol)
   Genes: KMAKEL_15475

4. (S)-Hydroxydecanoyl-CoA:NAD+ oxidoreductase, EC 1.1.1.211
   NAD + (S)-Hydroxydecanoyl-CoA ⇌ H+ + NADH + 3-Oxodecanoyl-CoA  (cytosol)
   Genes: KMAKEL_15475

5. (S)-Hydroxyoctanoyl-CoA:NAD+ oxidoreductase, EC 1.1.1.211
   NAD + (S)-Hydroxyoctanoyl-CoA ⇌ H+ + NADH + 3-Oxooctanoyl-CoA  (cytosol)
   Genes: KMAKEL_15475

6. (S)-Hydroxyhexanoyl-CoA:NAD+ oxidoreductase, EC 1.1.1.211
   NAD + (S)-Hydroxyhexanoyl-CoA ⇌ H+ + NADH + 3-Oxohexanoyl-CoA  (cytosol)
   Genes: KMAKEL_15475

7. (3S)-3-Hydroxyacyl-CoA:NAD+ oxidoreductase, EC 1.1.1.211
   NAD + (S)-3-Hydroxyacyl-CoA ⇌ H+ + NADH + 3-Oxoacyl-CoA  (cytosol)
   Genes: KMAKEL_15475

8. (S)-3-Hydroxytetradecanoyl-CoA:NAD+ oxidoreductase, EC 1.1.1.211
   H+ + NADH + 3-Oxotetradecanoyl-CoA → NAD + (S)-3-Hydroxytetradecanoyl-CoA  (cytosol)
   Genes: KMAKEL_15475

9. rxn07680, EC 1.1.1.211
   NAD + 3-Hydroxy-OPC8-CoA ⇌ H+ + NADH + 3-Oxo-OPC8-CoA  (cytosol)
   Genes: KMAKEL_15475

10. rxn07684, EC 1.1.1.211
   NAD + 3-Hydroxy-OPC6-CoA ⇌ H+ + NADH + 3-Oxo-OPC6-CoA  (cytosol)
   Genes: KMAKEL_15475

11. rxn07688, EC 1.1.1.211
   NAD + 3-Hydroxy-OPC4-CoA ⇌ H+ + NADH + 3-Oxo-OPC4-CoA  (cytosol)
   Genes: KMAKEL_15475